857099.9 (emmamglass/PATHGENN): Thiamine metabolism
Organism: Streptococcus mutans OMZ175
3 reactions and 3 genes.
The model file names no subsystems; reactions are grouped by the subsystem or pathway that their identifiers have in BiGG, VMH, KEGG or MetaCyc, so a group may be only a fragment of its pathway.
The model names genes by KEGG entries, such as smu:SMU_353. These are probably homologs, not this organism's own genes.

- Thiamin + ATP <=> AMP + TPP + H+ in the cytosol. Thiamine Pyrophosphokinase (EC 2.7.6.2), encoded by smu:SMU_353.
- H2O + TPP <=> Phosphate + H+ + Thiamine phosphate in the cytosol. Thiamin Diphosphate Phosphohydrolase (EC 3.6.1.15), encoded by psuu:Psuf_007680 or smj:SMULJ23_1625.
- Thiamine phosphate + H2O => Phosphate + H+ + Thiamin in the cytosol. Rxnqt-4191.D (EC 3.1.3.-, 3.1.3.100, 3.1.3.2), encoded by psuu:Psuf_007680 or smj:SMULJ23_1625.